P2_E7 (Mvgnu/glyclact): Phenylalanine, tyrosine and tryptophan biosynthesis
Organism: an organism or community that the file does not name
3 reactions and 3 genes.
The model file names no subsystems; reactions are grouped by the subsystem or pathway that their identifiers have in BiGG, VMH, KEGG or MetaCyc, so a group may be only a fragment of its pathway.

- Chorismate + Ammonium => Anthranilate + H2O + H+ + Pyruvate in the cytosol. Anthranilate synthase 2 (EC 4.1.3.27), encoded by HLNFMLOO_01561 or (HLNFMLOO_01560 and HLNFMLOO_04828).
- 3-(4-Hydroxyphenyl)pyruvate + H+ <=> 4-Hydroxyphenylacetaldehyde + CO2 in the cytosol. C4HP, no gene assigned.
- 3-Dehydroshikimate + H+ + NADH => NAD+ + Shikimate in the cytosol. SKDH_1, no gene assigned.